One subsystem of MegaModel for ASV00001 from 2 GCFs (ModelSEED/ProjectNotebooks), a genome-scale metabolic model of an organism or community that the file does not name: 5 reactions and 9 genes.
The model file names no subsystems; reactions are grouped by the subsystem or pathway that their identifiers have in BiGG, VMH, KEGG or MetaCyc, so a group may be only a fragment of its pathway.

- O-Acetyl-L-homoserine + Hydrogen sulfide -> L-homocysteine + Acetate + H+ in the cytosol. O-acetylhomoserine (thiol)-lyase (EC 2.5.1.49), encoded by A4V09_RS11620 or A4V09_RS20040.
- Succinyl-CoA + L-homoserine -> O-Succinyl-L-homoserine + CoA in the cytosol. homoserine O-succinyltransferase (EC 2.3.1.46), encoded by A4V09_RS11350 or A4V09_RS03000.
- Hydrogen sulfide + O-Succinyl-L-homoserine -> H+ + L-homocysteine + Succinate in the cytosol. O-succinylhomoserine lyase (H2S), irreversible (EC 4.2.99.9), encoded by A4V09_RS11620 or A4V09_RS20040.
- ATP + H2O + L-methionine -> S-Adenosyl-L-methionine + phosphate + Diphosphate in the cytosol. Methionine Adenosyltransferase (EC 2.5.1.6), encoded by A4V09_RS20725 or A4V09_RS09700 or A4V09_RS22590 or A4V09_RS07425.
- S-Ribosyl-L-homocysteine -> 4,5-dihydroxy-2,3-pentanedione + L-homocysteine in the cytosol. S-ribosylhomocysteine cleavage enzyme (EC 4.4.1.21), encoded by A4V09_RS12590.

Genes: A4V09_RS11620, A4V09_RS20040, A4V09_RS11350, A4V09_RS03000, A4V09_RS20725, A4V09_RS09700, A4V09_RS22590, A4V09_RS07425, A4V09_RS12590

Subsystem: Methionine Metabolism